Riboflavin metabolism in an organism or community that the file does not name
Subsystem of SRR9222407.asm1 (Gibbons-Lab/2021_microbiome_course_data), a genome-scale metabolic model of an organism or community that the file does not name. It holds 3 reactions and 7 genes.
The model file names no subsystems; reactions are grouped by the subsystem or pathway that their identifiers have in BiGG, VMH, KEGG or MetaCyc, so a group may be only a fragment of its pathway.

reaction | equation | compartment | EC | gene rule | PMID
ACP1_FMN: Acid phosphatase (FMN) | FMN C17H19N4O9P + H2O -> Phosphate + Riboflavin C17H20N4O6 | cytosol | 3.1.3.102, 3.1.3.2 | k141_1146_2 or k141_897_21 or k141_89_6 | -
GTPCII: GTP cyclohydrolase II | GTP + 3 H2O -> 2 5 Diamino 6 hydroxy 4 5 phosphoribosylamino pyrimidine + Formate + 2 H+ + Diphosphate | cytosol | - | k141_119_2 or k141_367_7 | -
DHPPDA: Diaminohydroxyphosphoribosylaminopyrimidine deaminase | 2 5 Diamino 6 hydroxy 4 5 phosphoribosylamino pyrimidine + H2O + H+ -> 5-Amino-6-(5'-phosphoribosylamino)uracil + Ammonium | cytosol | - | k141_1799_1 or k141_2913_5 | -

Genes: k141_1146_2, k141_897_21, k141_89_6, k141_1799_1, k141_2913_5, k141_119_2, k141_367_7